One subsystem of KBase model GCF_000025345.1, a genome-scale metabolic model of Geodermatophilus obscurus DSM 43160: 5 reactions and 8 genes.
The model file names no subsystems; reactions are grouped by the subsystem or pathway that their identifiers have in BiGG, VMH, KEGG or MetaCyc, so a group may be only a fragment of its pathway.

1. 2C-methyl-D-erythritol 2,4 cyclodiphosphate dehydratase
   NADH + H+ + 2-C-methyl-D-erythritol2-4-cyclodiphosphate -> H2O + NAD + 1-Hydroxy-2-methyl-2-butenyl 4-diphosphate  (cytosol)
   Genes: GOBS_RS19375

2. thiazole phosphate synthesis
   ATP + L-Tyrosine + L-Cysteine + 1-deoxy-D-xylulose5-phosphate -> H2O + CO2 + PPi + AMP + L-Alanine + 2 H+ + 4-Methyl-5--2-phosphoethyl-thiazole + 4-Hydroxy-benzylalcohol  (cytosol)
   Genes: GOBS_RS00470 and GOBS_RS24235 and GOBS_RS20760 and GOBS_RS00465 and GOBS_RS01425 and GOBS_RS19975

3. Cobalt-precorrin-2 C(20)-methyltransferase, EC 2.1.1.151
   S-Adenosyl-L-methionine + 2 H+ + Cobalt-precorrin 2 <-> S-Adenosyl-homocysteine + Cobalt-precorrin 3  (cytosol)
   Genes: GOBS_RS02875

4. S-adenosylmethione:2-demethylmenaquinone methyltransferase
   S-Adenosyl-L-methionine + 2-Demethylmenaquinone 8 -> S-Adenosyl-homocysteine + H+ + Menaquinone 8  (cytosol)

5. 4-amino-2-methyl-5-phosphomethylpyrimidine synthetase
   H2O + NAD + AIR -> NADH + 2 Formate + 4 H+ + 4-Amino-5-phosphomethyl-2-methylpyrimidine  (cytosol)

Genes: GOBS_RS19375, GOBS_RS00470, GOBS_RS24235, GOBS_RS20760, GOBS_RS00465, GOBS_RS01425, GOBS_RS19975, GOBS_RS02875

Subsystem: Cofactor and Prosthetic Group Biosynthesis